MetaCyc:L-methionine biosynthesis II in an organism or community that the file does not name
Subsystem of Model Exported from COBRA Toolbox (emilpaulitz/PCM), a genome-scale metabolic model of an organism or community that the file does not name. It holds 4 reactions and 2 genes.

reaction | equation | compartment | EC | gene rule | PMID
R04405: 5-Methyltetrahydropteroyltri-L-glutamate:L-homocysteine S-methyltransferase | Homocysteine + 5-Methyltetrahydropteroyltri-L-glutamate -> L-Methionine + Tetrahydropteroyltri-L-glutamate | chloroplast | 2.1.1.14 | ATAre_1_5G28290 | -
HSerK_h: H-Ser kinase | Adenosine 5-triphosphate + Homoserine -> Adenosine 5-diphosphate + H+, proton + O-Phosphohomoserine | chloroplast | 2.7.1.39 | ATAre_1_2G16980 | -
R11100 | Dehydroalanine -> 2-Iminopropanoate | chloroplast | 4.1.99.1, 4.1.99.2, 4.3.1.17, 4.3.3.8 | - | -
R11099: 2-iminopropanoate aminohydrolase | H2O, water + 2-Iminopropanoate -> Ammonia + Pyruvate | chloroplast | 3.5.99.10, 4.1.99.1, 4.1.99.2, 4.3.1.17 | - | -

Genes: ATAre_1_5G28290, ATAre_1_2G16980